Pathway: Microbial metabolism in diverse environments - Carbonicoccus zhangzhihongae
KEGG pathway czn01120
Organism: Carbonicoccus zhangzhihongae (Prokaryotes > Bacteria > Actinomycetota > Carbonicoccus)
Genes are placed on KEGG's reference pathway by orthology. The organism may not use every step.
Only part of this genome's gene assignments is listed here.
Class: Pathway map

Reactions:
* Succinate <=> Succinyl-CoA. ATP + Succinate + CoA <=> ADP + Orthophosphate + Succinyl-CoA (R00405, EC 6.2.1.5). Catalysed by succinyl-CoA synthetase alpha subunit: sucD (ACQBAR_14070).
* 3-Phospho-D-glyceroyl phosphate <=> D-Glyceraldehyde 3-phosphate. D-Glyceraldehyde 3-phosphate + Orthophosphate + NAD+ <=> 3-Phospho-D-glyceroyl phosphate + NADH + H+ (R01061, EC 1.2.1.12). Catalysed by glyceraldehyde 3-phosphate dehydrogenase (phosphorylating): gap (ACQBAR_11755).
* Ammonia <=> L-Glutamine. ATP + L-Glutamate + Ammonia <=> ADP + Orthophosphate + L-Glutamine (R00253, EC 6.3.1.2). Catalysed by glutamine synthetase: glnA (ACQBAR_05670).

Other genes on the map:
* prpB (ACQBAR_03410): methylisocitrate lyase [K03417; EC 4.1.3.30]
